Porphyrin metabolism in Arabidopsis thaliana
Subsystem of Model Exported from COBRA Toolbox (emilpaulitz/PCM), a genome-scale metabolic model of Arabidopsis thaliana. It holds 5 reactions and 10 genes.

1. protoheme,NADPH---hemoprotein reductase:oxygen oxidoreductase (alpha-methene-oxidizing, hydroxylating), EC 1.14.14.18
   3 O2, oxygen + 5 H+, proton + 3 [Reduced NADPH---hemoprotein reductase] + Heme -> 3 H2O, water + 3 [Oxidized NADPH---hemoprotein reductase] + Fe2+ + CO + Biliverdin  (chloroplast)
   Genes: HO4 [At1g58300] or HO3 [At1g69720] or TED4 [At2g26670]
   Note: Imported from aragem model, gpr from Uniprot

2. (3Z)-phytochromobilin:ferredoxin oxidoreductase, EC 1.3.7.4
   4 H+, proton + 2 Reduced ferredoxin + Biliverdin -> 2 Oxidized ferredoxin + (3Z)-Phytochromobilin  (chloroplast)
   Genes: HY2 [At3g09150]
   Note: Evidence and GPR from Uniprot or BRENDA

3. protoheme,reduced ferredoxin:oxygen oxidoreductase (alpha-methene-oxidizing, hydroxylating), EC 1.14.15.20
   3 O2, oxygen + 8 H+, proton + 6 Reduced ferredoxin + Heme -> 3 H2O, water + 6 Oxidized ferredoxin + Fe2+ + CO + Biliverdin  (chloroplast)
   Genes: A0ABD1G529 or A0ABD1G539 or A0ABD1G567
   Note: Imported from aragem model, gpr from Uniprot

4. pheophorbide-a,ferredoxin:oxygen oxidoreductase (biladiene-forming), EC 1.14.15.17
   O2, oxygen + 2 H+, proton + 2 Reduced ferredoxin + Pheophorbide a -> 2 Oxidized ferredoxin + Red chlorophyll catabolite  (chloroplast)
   Genes: ACD1 [At3g44880]
   Note: Imported from aragem model, gpr from Uniprot

5. coproporphyrinogen-III:S-adenosyl-L-methionine oxidoreductase(decarboxylating), EC 1.3.98.3
   2 S-Adenosylmethionine + Coproporphyrinogen_III -> 2 CO2, carbon dioxide + 2 L-Methionine + Protoporphyrinogen_IX + 2 5'-Deoxyadenosine  (chloroplast)
   Genes: Potri.012G092900 or Potri.015G090400
   Note: Evidence and GPR from Uniprot or BRENDA

Genes: HO4, HO3, TED4, A0ABD1G529, A0ABD1G539, A0ABD1G567, ACD1, HY2, Potri.012G092900, Potri.015G090400